Inorganic Ion Transport and Metabolism in an organism or community that the file does not name
Subsystem of SB2B_base (Unsaif/metabolic_modelling_advancements), a genome-scale metabolic model of an organism or community that the file does not name. It holds 38 reactions and 30 genes.
The model file names no subsystems; reactions are grouped by the subsystem or pathway that their identifiers have in BiGG, VMH, KEGG or MetaCyc, so a group may be only a fragment of its pathway.

- Arsenate + 2 Reduced glutathione → Arsenite + Oxidized glutathione + H2O in the cytosol. Arsenate reductase (EC 1.20.4.1), encoded by WP_011760027.1.
- Calcium [cytosol] + Sodium [periplasm] ⇌ Sodium [cytosol] + Calcium [periplasm]. Calcium / sodium antiporter (1:1), encoded by WP_011761189.1.
- H+ [cytosol] + 2 Chloride [periplasm] → 2 Chloride [cytosol] + H+ [periplasm]. Chloride transport out via proton antiport (2:1) (periplasm), encoded by WP_011758958.1.
- Cu2+ [periplasm] → Cu2+ [cytosol]. Copper transport in via permease (no H+), no gene assigned.
- Hydrogen cyanide + Thiosulfate → H+ + Sulfite + Thiocyanate in the periplasm. Cyanide sulfurtransferase (periplasmic) (EC 2.8.1.1), encoded by WP_011760297.1.
- ATP [cytosol] + H2O [cytosol] + Fe3+ [periplasm] → ADP [cytosol] + Fe3+ [cytosol] + H+ [cytosol] + Phosphate [cytosol]. Iron (III) transport via ABC system (periplasm to cytoplasm) (EC 3.6.3.30), encoded by WP_011758784.1 and WP_011758785.1 and WP_011758786.1.
- ATP [cytosol] + H2O [cytosol] + Fe-enterobactin [periplasm] → ADP [cytosol] + Fe-enterobactin [cytosol] + H+ [cytosol] + Phosphate [cytosol]. Fe-enterobactin transport via ABC system (periplasm) (EC 3.6.3.34), no gene assigned.
- 2 Fe-enterobactin + Reduced riboflavin → 2 Enterochelin + 2 Fe2+ + 2 H+ + Riboflavin in the cytosol. Fe-enterobactin reduction (Fe(III)-unloading), no gene assigned.
- Fe2+ [cytosol] + H+ [periplasm] → H+ [cytosol] + Fe2+ [periplasm]. Iron (Fe+2) transport out via proton antiport (periplasm), encoded by WP_011761537.1.
- ATP [cytosol] + H2O [cytosol] + Fe2+ [periplasm] → ADP [cytosol] + Fe2+ [cytosol] + H+ [cytosol] + Phosphate [cytosol]. Iron (II) transport via ABC system (periplasm), encoded by WP_011759331.1.
- Enterochelin [periplasm] + H+ [periplasm] → H+ [cytosol] + Enterochelin [extracellular space]. Enterochelin transport (secretion periplasm), encoded by WP_011761155.1 or WP_011761368.1.
- Reduced riboflavin + 2 Ferrioxamine-G-fe → 2 Fe2+ + 2 H+ + Riboflavin + 2 Ferrioxamine-G in the cytosol. Ferrioxamine Fe III reduction and offloading, no gene assigned.
- Hg2+ [cytosol] + H+ [periplasm] → H+ [cytosol] + Hg2+ [periplasm]. Mercury (Hg+2) transport out via proton antiport (periplasm), encoded by WP_011761537.1.
- Magnesium [periplasm] → Magnesium [cytosol]. Magnesium (+2) transport in via diffusion, encoded by WP_011759652.1.
- ATP [cytosol] + H2O [cytosol] + Magnesium [periplasm] → ADP [cytosol] + H+ [cytosol] + Magnesium [cytosol] + Phosphate [cytosol]. Magnesium (Mg+2) ABC transporter (ubtake, periplasm) (EC 3.6.3.2), encoded by WP_011761200.1.
- Mn2+ [cytosol] + H+ [periplasm] → H+ [cytosol] + Mn2+ [periplasm]. Manganese (Mn+2) transport out via proton antiport (periplasm), encoded by WP_011759868.1 or WP_011761537.1.
- ATP [cytosol] + H2O [cytosol] + Molybdate [periplasm] → ADP [cytosol] + H+ [cytosol] + Molybdate [cytosol] + Phosphate [cytosol]. Molybdate transport via ABC system (periplasm) (EC 3.6.3.29), no gene assigned.
- Nitrous oxide [periplasm] ⇌ Nitrous oxide [cytosol]. Nitrious oxide transport (diffusion), spontaneous (no gene).
- 2 Sodium [cytosol] + 3 H+ [periplasm] → 3 H+ [cytosol] + 2 Sodium [periplasm]. Sodium proton antiporter (H:NA is 1.5) (periplasm), encoded by WP_011760038.1.
- Sodium [cytosol] + 2 H+ [periplasm] → 2 H+ [cytosol] + Sodium [periplasm]. Sodium proton antiporter (H:NA is 2) (periplasm), encoded by WP_011758985.1.
- Sodium [cytosol] + H+ [periplasm] → H+ [cytosol] + Sodium [periplasm]. Sodium transport out via proton antiport (cytoplasm to periplasm), encoded by WP_011759984.1 or WP_011760130.1 or WP_011761555.1.
- Ammonium [periplasm] ⇌ Ammonium [cytosol]. Ammonia reversible transport (periplasm), spontaneous (no gene).
- Nitric oxide [periplasm] ⇌ Nitric oxide [cytosol]. NO transport (diffusion), spontaneous (no gene).
- O2 [periplasm] ⇌ O2 [cytosol]. O2 transport via diffusion (periplasm), spontaneous (no gene).
- ATP [cytosol] + H2O [cytosol] + Phosphate [periplasm] → ADP [cytosol] + H+ [cytosol] + 2 Phosphate [cytosol]. Phosphate transport via ABC system (uptake, periplasm) (EC 3.6.3.27), encoded by WP_011759192.1 and WP_011759523.1 and WP_011759524.1 and WP_011759525.1.
- ATP [cytosol] + H2O [cytosol] + Salmochelin-S4-Fe-III [periplasm] → ADP [cytosol] + H+ [cytosol] + Phosphate [cytosol] + Salmochelin-S4-Fe-III [cytosol]. Salmochelin S4 Fe III transport via ABC system periplasm, no gene assigned.
- Reduced riboflavin + 2 Salmochelin-S4-Fe-III → 2 Fe2+ + 2 H+ + Riboflavin + 2 Salmochelin-S4 in the cytosol. Salmochelin S4 Fe III reduction Fe III unloading, no gene assigned.
- H+ [periplasm] + Salmochelin-S4 [periplasm] → H+ [cytosol] + Salmochelin-S4 [extracellular space]. Salmochelin S4 transport secretion periplasm, no gene assigned.
- H+ [periplasm] + Sulfate [periplasm] → H+ [cytosol] + Sulfate [cytosol]. Sulfate transport in via proton symport (periplasm to cytoplasm), encoded by WP_011759183.1.
- Zinc [cytosol] + H+ [periplasm] → H+ [cytosol] + Zinc [periplasm]. Zinc (Zn+2) transport out via proton antiport (periplasm), encoded by WP_011759868.1 or WP_011761537.1.
- Cadmium [cytosol] + H+ [periplasm] → H+ [cytosol] + Cadmium [periplasm]. Cadmium (Cd+2) transport out via proton antiport (periplasm), encoded by WP_011759868.1 or WP_011761537.1.
- Cadmium [periplasm] → Cadmium [cytosol]. Cadmium (+2) transport in via permease (no H+), no gene assigned.
- Co2+ [cytosol] + H+ [periplasm] → H+ [cytosol] + Co2+ [periplasm]. Cobalt (Co+2) transport out via proton antiport (periplasm), encoded by WP_011759868.1 or WP_011761537.1.
- Co2+ [periplasm] → Co2+ [cytosol]. Cobalt transport in via permease (no H+), encoded by WP_011759652.1.
- H+ [periplasm] + Potassium [periplasm] → H+ [cytosol] + Potassium [cytosol]. Potassium transport in via proton symport (periplasm), encoded by WP_011758163.1 or (WP_011758158.1 and WP_011758163.1) or (WP_011758163.1 and WP_011759348.1) or (WP_011758158.1 and WP_011758163.1 and WP_011759348.1).
- Potassium [cytosol] + H+ [periplasm] → H+ [cytosol] + Potassium [periplasm]. Potassium transport out via proton antiport (periplasm), encoded by WP_011758657.1 or WP_011759275.1 or WP_011759507.1 or WP_011760130.1 or WP_011761555.1.
- Nickel [cytosol] + H+ [periplasm] → H+ [cytosol] + Nickel [periplasm]. Nickle (Ni+2) transport out via proton antiport (periplasm), encoded by WP_011759868.1 or WP_011761537.1.
- Nickel [periplasm] → Nickel [cytosol]. Nickel (+2) transport in via permease (no H+), encoded by WP_011759652.1.